Nucleotide Salvage Pathway in Edwardsiella anguillarum ET080813
Subsystem of EMBL GEMs Edwardsiella anguillarum ET080813, a genome-scale metabolic model of Edwardsiella anguillarum ET080813. It holds 127 reactions and 85 genes.
The model file names no subsystems; reactions are grouped by the subsystem or pathway that their identifiers have in BiGG, VMH, KEGG or MetaCyc, so a group may be only a fragment of its pathway.

reaction | equation | compartment | EC | gene rule | PMID
2',3'-cyclic-nucleotide phosphodiesterase (UMP) (periplasm) | 2',3'-Cyclic UMP + H2O => 3'-UMP + H+ | periplasm | 3.1.4.16 | - | -
2',3'-cyclic-nucleotide phosphodiesterase (CMP) (periplasm) | 2',3'-Cyclic CMP + H2O => 3'-cmp + H+ | periplasm | 3.1.4.16 | - | -
2',3'-cyclic-nucleotide phosphodiesterase (AMP) (periplasm) | 2',3'-Cyclic AMP + H2O => 3'-AMP + H+ | periplasm | 3.1.4.16 | - | -
2',3'-cyclic-nucleotide phosphodiesterase (GMP) (periplasm) | 2',3'-Cyclic GMP + H2O => 3'-GMP + H+ | periplasm | 3.1.4.16 | - | -
Adenylate kinase | AMP + ATP <=> 2 ADP | cytosol | 2.7.4.3 | adk | -
Adentylate kinase (GTP) | AMP + GTP <=> ADP + GDP | cytosol | 2.7.4.4 | adk | -
Adenylate cyclase | ATP => CAMP + Diphosphate | cytosol | 4.6.1.1 | ETEE_RS08435 | -
3',5'-cyclic-nucleotide phosphodiesterase | CAMP + H2O => AMP + H+ | cytosol | 3.1.4.53 | cpdA or WP_049703771.1 or WP_081854136.1 or WP_081926450.1 | -
ADPribose diphosphatase | ADPribose + H2O => AMP + 2 H+ + Alpha-D-Ribose 5-phosphate | cytosol | 3.6.1.13 | nudF or nudE | -
AMP nucleosidase | AMP + H2O => Adenine + Alpha-D-Ribose 5-phosphate | cytosol | 3.2.2.4 | ETEE_RS17625 | -
Adenine deaminase | Adenine + H+ + H2O => Hypoxanthine + Ammonium | cytosol | 3.5.4.2 | adeD | -
Hypoxanthine dehydrogenase | H2O + Hypoxanthine + NAD+ => H+ + NADH + Xanthine | cytosol | 1.17.1.4 | yqeB or (xdhC and xdhB and xdhA) | -
Purine-nucleoside phosphorylase (Xanthosine) | Phosphate + Xanthosine <=> Alpha-D-Ribose 1-phosphate + Xanthine | cytosol | 2.4.2.1 | deoD or xapA | -
Purine-nucleoside phosphorylase (Adenosine) | Adenosine + Phosphate <=> Adenine + Alpha-D-Ribose 1-phosphate | cytosol | 2.4.2.1 | deoD or xapA | -
Adenine phosphoribosyltransferase | Adenine + 5-Phospho-alpha-D-ribose 1-diphosphate => AMP + Diphosphate | cytosol | 2.4.2.8 | apt | -
Purine-nucleoside phosphorylase (Deoxyadenosine) | Deoxyadenosine + Phosphate <=> 2-Deoxy-D-ribose 1-phosphate + Adenine | cytosol | 2.4.2.1 | deoD or xapA | -
Deoxyuridine phosphorylase | Deoxyuridine + Phosphate <=> 2-Deoxy-D-ribose 1-phosphate + Uracil | cytosol | 2.4.2.4 | deoD or deoA | -
Purine-nucleoside phosphorylase (Deoxyguanosine) | Deoxyguanosine + Phosphate <=> 2-Deoxy-D-ribose 1-phosphate + Guanine | cytosol | 2.4.2.4 | deoD or xapA | -
Purine-nucleoside phosphorylase (Deoxyinosine) | Deoxyinosine + Phosphate <=> 2-Deoxy-D-ribose 1-phosphate + Hypoxanthine | cytosol | 2.4.2.4 | deoD or xapA | -
Thymidine phosphorylase | Phosphate + Thymidine <=> 2-Deoxy-D-ribose 1-phosphate + Thymine | cytosol | 2.4.2.4 | deoA | -
Hypoxanthine phosphoribosyltransferase (Hypoxanthine) | Hypoxanthine + 5-Phospho-alpha-D-ribose 1-diphosphate => IMP + Diphosphate | cytosol | 2.4.2.8 | hpt or gpt | -
5'-nucleotidase (IMP) | H2O + IMP => Inosine + Phosphate | cytosol | 3.1.3.5 | ushA or surE | -
Insosine kinase | ATP + Inosine => ADP + H+ + IMP | cytosol | 2.7.1.73 | ETEE_RS13460 | -
Purine-nucleoside phosphorylase (Inosine) | Inosine + Phosphate <=> Hypoxanthine + Alpha-D-Ribose 1-phosphate | cytosol | 2.4.2.15 | deoD or xapA | -
Purine-nucleoside phosphorylase (Guanosine) | Guanosine + Phosphate <=> Guanine + Alpha-D-Ribose 1-phosphate | cytosol | 2.4.2.15 | deoD or xapA | -
Guanine deaminase | Guanine + H+ + H2O => Ammonium + Xanthine | cytosol | 3.5.4.3 | guaD or WP_095666547.1 | -
Xanthine dehydrogenase | H2O + NAD+ + Xanthine => H+ + NADH + Urate | cytosol | 1.17.1.4 | yqeB or (xdhC and xdhB and xdhA) | -
Xanthine phosphoribosyltransferase | 5-Phospho-alpha-D-ribose 1-diphosphate + Xanthine => Diphosphate + Xanthosine 5'-phosphate | cytosol | 2.4.2.8 | gpt | -
5'-nucleotidase (XMP) | H2O + Xanthosine 5'-phosphate => Phosphate + Xanthosine | cytosol | 3.1.3.5 | ushA or surE | -
Guanine phosphoribosyltransferase | Guanine + 5-Phospho-alpha-D-ribose 1-diphosphate => GMP + Diphosphate | cytosol | 2.4.2.8 | hpt or gpt | -
Guanylate kinase (GMP:ATP) | ATP + GMP <=> ADP + GDP | cytosol | 2.7.4.8 | gmk | -
5'-nucleotidase (GMP) | GMP + H2O => Guanosine + Phosphate | cytosol | 3.1.3.5 | ushA or surE | -
Guanosine kinase | ATP + Guanosine => ADP + GMP + H+ | cytosol | 2.7.1.73 | ETEE_RS13460 | -
Pyrimidine-nucleoside phosphorylase (uracil) | Phosphate + Uridine <=> Alpha-D-Ribose 1-phosphate + Uracil | cytosol | 2.4.2.3 | udp | -
Uracil phosphoribosyltransferase | 5-Phospho-alpha-D-ribose 1-diphosphate + Uracil => Diphosphate + UMP | cytosol | 2.4.2.9 | upp | -
5'-nucleotidase (UMP) | H2O + UMP => Phosphate + Uridine | cytosol | 3.1.3.5 | ushA or yjjG or yigB or surE | -
Uridine kinase (GTP:Uridine) | GTP + Uridine => GDP + H+ + UMP | cytosol | 2.7.1.48 | udk | -
UMP kinase | ATP + UMP <=> ADP + UDP | cytosol | 2.7.4.4 | pyrH or cmk | -
Ap4A synthetase | 2 ATP + H+ => P1,P4-Bis(5'-adenosyl) tetraphosphate + Diphosphate | cytosol | 2.7.7 | lysS | -
Ap4A hydrolase | P1,P4-Bis(5'-adenosyl) tetraphosphate + H2O => 2 ADP + 2 H+ | cytosol | 3.6.1.41 | apaH | -
ATP amine hydrolysis (spontaneous) | ATP + H+ + H2O => ITP + Ammonium | cytosol | 3.5.4.18 | none (spontaneous) | -
Adentylate kinase (ITP) | AMP + ITP <=> ADP + IDP | cytosol | - | adk | -
Nucleoside-triphosphatase (ITP) | H2O + ITP => H+ + IDP + Phosphate | cytosol | 3.6.1.5 | yjjX or rsgA | -
Nucleoside triphosphate pyrophosphorylase (itp) | H2O + ITP => H+ + IMP + Diphosphate | cytosol | 3.6.1.8 | ETEE_RS09160 | -
Cytosine deaminase | Cytosine + H+ + H2O => Ammonium + Uracil | cytosol | 3.5.4.1 | tadA or ETEE_RS06515 | -
Cytidylate kinase (CMP) | ATP + CMP <=> ADP + CDP | cytosol | 2.7.4.25 | cmk | -
Nucleoside-diphosphate kinase (ATP:CDP) | ATP + CDP <=> ADP + CTP | cytosol | 2.7.4.6 | adk or ndk | -
Nucleoside-triphosphatase (CTP) | CTP + H2O => CDP + H+ + Phosphate | cytosol | 3.6.1.5 | rsgA | -
Ribonucleoside-diphosphate reductase (CDP) | CDP + Reduced thioredoxin => DCDP + H2O + Oxidized thioredoxin | cytosol | 1.17.4.1 | trxA or trxC or (nrdA and nrdB) or (trxA and nrdA and nrdB) or (nrdA and nrdB and trxC) or (nrdA and nrdB and ETEE_RS03565) | -
Cytidylate kinase (dCMP) | ATP + DCMP <=> ADP + DCDP | cytosol | 2.7.4.25 | cmk | -
Nucleoside-diphosphate kinase (ATP:dCDP) | ATP + DCDP <=> ADP + DCTP | cytosol | 2.7.4.6 | adk or ndk | -
DCTP deaminase | DCTP + H+ + H2O => DUTP + Ammonium | cytosol | 3.5.4.13 | dcd | -
DUTP diphosphatase | DUTP + H2O => DUMP + H+ + Diphosphate | cytosol | 3.6.1.23 | dut | -
5'-nucleotidase (dUMP) | DUMP + H2O => Deoxyuridine + Phosphate | cytosol | 3.1.3.89 | yfbR or ushA or yjjG or yigB or surE | -
Deoxyuridine kinase (ATP:Deoxyuridine) | ATP + Deoxyuridine => ADP + DUMP + H+ | cytosol | 2.7.1.21 | ETEE_RS15915 | -
Thymidylate synthase | DUMP + 5,10-Methylenetetrahydrofolate => 7,8-Dihydrofolate + DTMP | cytosol | 2.1.1.45 | thyA or ETEE_RS15160 | -
DTMP kinase | ATP + DTMP <=> ADP + DTDP | cytosol | 2.7.4.9 | tmk | -
Nucleoside-diphosphate kinase (ATP:dTDP) | ATP + DTDP <=> ADP + DTTP | cytosol | 2.7.4.6 | adk or ndk | -
Nucleoside triphosphate pyrophosphorylase (dttp) | DTTP + H2O => DTMP + H+ + Diphosphate | cytosol | 3.6.1.19 | WP_081854085.1 | -
5'-nucleotidase (dTMP) | DTMP + H2O => Phosphate + Thymidine | cytosol | 3.1.3.89 | yfbR or ushA or yjjG or yigB or surE | -
Thymidine kinase (ATP:thymidine) | ATP + Thymidine => ADP + DTMP + H+ | cytosol | 2.7.1.21 | ETEE_RS15915 | -
Uridylate kinase (dUMP) | ATP + DUMP <=> ADP + DUDP | cytosol | 2.7.4.9 | pyrH | -
Nucleoside-diphosphate kinase (ATP:dUDP) | ATP + DUDP <=> ADP + DUTP | cytosol | 2.7.4.6 | adk or ndk | -
Nucleoside triphosphate pyrophosphorylase (dctp) | DCTP + H2O => DCMP + H+ + Diphosphate | cytosol | 3.6.1.65 | ETEE_RS15865 or WP_081854085.1 | -
5'-nucleotidase (dCMP) | DCMP + H2O => Deoxycytidine + Phosphate | cytosol | 3.1.3.89 | yfbR or ushA or surE | -
Deoxycytidine deaminase | Deoxycytidine + H+ + H2O => Deoxyuridine + Ammonium | cytosol | 3.5.4.5 | cdd | -
Nucleoside triphosphate pyrophosphorylase (ctp) | CTP + H2O => CMP + H+ + Diphosphate | cytosol | 3.6.1.8 | ETEE_RS15865 or WP_081854085.1 | -
Ribonucleoside triphosphate reductase  CTP | CTP + Reduced thioredoxin => DCTP + H2O + Oxidized thioredoxin | cytosol | 1.17.4.2 | ETEE_RS00765 or nrdD | -
Ribonucleoside-triphosphate reductase (CTP) (flavodoxin) | CTP + Flavodoxin (reduced) - obsolete => DCTP + H2O + Flavodoxin (oxidized) - obsolete | cytosol | - | (nrdD and fldA) or (nrdD and fldB) or (nrdD and nrdG and fpr and fldA) or (nrdD and nrdG and fpr and fldB) | -
Ribonucleoside-triphosphate reductase (CTP) (flavodoxin) | CTP + 2 Flavodoxin reduced + 2 H+ => DCTP + 2 Flavodoxin semi oxidized + H2O | cytosol | - | (nrdD and fldA) or (nrdD and fldB) or (nrdD and nrdG and fpr and fldA) or (nrdD and nrdG and fpr and fldB) | -
Diguanylate cyclase | 2 GTP => 2 Diphosphate + Cyclic diguanosine monophosphate | cytosol | - | ETEE_RS01290 or WP_034162575.1 or ETEE_RS10970 or ftsQ or ETEE_RS13070 or ETEE_RS03465 or ETEE_RS05475 or ETEE_RS14125 or WP_034165168.1 or glnG or ETEE_RS00190 or ETEE_RS04115 or ETEE_RS17915 | -
GTP amine hydrolysis (spontaneous) | GTP + H+ + H2O => Ammonium + XTP | cytosol | - | none (spontaneous) | -
Nucleoside triphosphate pyrophosphorylase (xtp) | H2O + XTP => H+ + Diphosphate + Xanthosine 5'-phosphate | cytosol | 3.6.1.66 | ETEE_RS09160 | -
Linear diguanylate phosphodiesterase | H2O + 5-Phosphoguanylyl(3->5)guanosine => 2 GMP + H+ | cytosol | - | - | -
Malonic semialdehyde reductase | H+ + Malonate semialdehyde + NADPH => 3-Hydroxypropanoate + NADP+ | cytosol | 1.1.1.298 | ydfG | -
Nucleoside-diphosphate kinase (ATP:GDP) | ATP + GDP <=> ADP + GTP | cytosol | 2.7.4.6 | adk or ndk | -
Nucleoside-diphosphate kinase (ATP:UDP) | ATP + UDP <=> ADP + UTP | cytosol | 2.7.4.6 | adk or ndk | -
Nucleoside triphosphate pyrophosphorylase (utp) | H2O + UTP => H+ + Diphosphate + UMP | cytosol | 3.6.1.8 | WP_081854085.1 | -
Ribonucleoside triphosphate reductase  UTP | Reduced thioredoxin + UTP => DUTP + H2O + Oxidized thioredoxin | cytosol | 1.17.4.2 | ETEE_RS00765 or nrdD | -
Ribonucleoside-triphosphate reductase (UTP) (flavodoxin) | UTP + Flavodoxin (reduced) - obsolete => DUTP + H2O + Flavodoxin (oxidized) - obsolete | cytosol | - | (nrdD and fldA) or (nrdD and fldB) or (nrdD and nrdG and fpr and fldA) or (nrdD and nrdG and fpr and fldB) | -
Ribonucleoside-triphosphate reductase (UTP) (flavodoxin) | 2 Flavodoxin reduced + 2 H+ + UTP => DUTP + 2 Flavodoxin semi oxidized + H2O | cytosol | - | (nrdD and fldA) or (nrdD and fldB) or (nrdD and nrdG and fpr and fldA) or (nrdD and nrdG and fpr and fldB) | -
Nicotinate-nucleotide adenylyltransferase | ATP + H+ + Nicotinate D-ribonucleotide <=> Deamino-NAD+ + Diphosphate | cytosol | 2.7.7.18 | nadD | -
5'-nucleotidase (XMP) | H2O + Xanthosine 5'-phosphate => Phosphate + Xanthosine | periplasm | 3.1.3.5 | aphA or ushA | -
5'-nucleotidase (IMP) | H2O + IMP => Inosine + Phosphate | periplasm | 3.1.3.5 | aphA or ushA | -
5'-nucleotidase (dIMP) (periplasm) | DIMP + H2O => Deoxyinosine + Phosphate | periplasm | - | aphA or ushA | -
5'-nucleotidase (dUMP) | DUMP + H2O => Deoxyuridine + Phosphate | periplasm | 3.1.3.89 | aphA or ushA | -
5'-nucleotidase (UMP) | H2O + UMP => Phosphate + Uridine | periplasm | 3.1.3.5 | aphA or ushA | -
5'-nucleotidase (dCMP) | DCMP + H2O => Deoxycytidine + Phosphate | periplasm | 3.1.3.89 | aphA or ushA | -
5'-nucleotidase (CMP) | CMP + H2O => Cytidine + Phosphate | cytosol | 3.1.3.91 | ushA or surE | -
Cytidine deaminase | Cytidine + H+ + H2O => Ammonium + Uridine | cytosol | 3.5.4.5 | cdd | -
Cytidine kinase (GTP) | Cytidine + GTP => CMP + GDP + H+ | cytosol | 2.7.1.48 | udk | -
5'-nucleotidase (CMP) | CMP + H2O => Cytidine + Phosphate | periplasm | 3.1.3.91 | aphA or ushA | -
5'-nucleotidase (dTMP) | DTMP + H2O => Phosphate + Thymidine | periplasm | 3.1.3.89 | aphA or ushA | -
5'-nucleotidase (dAMP) | DAMP + H2O => Deoxyadenosine + Phosphate | periplasm | 3.1.3.89 | aphA or ushA | -
5'-nucleotidase (AMP) | AMP + H2O => Adenosine + Phosphate | cytosol | 3.1.3.5 | ushA or surE | -
Adenosine deaminase | Adenosine + H+ + H2O => Inosine + Ammonium | cytosol | 3.5.4.4 | add or ETEE_RS05320 | -
Adenosine kinase | Adenosine + ATP => ADP + AMP + H+ | cytosol | 2.7.1.74 | adk | -
5'-nucleotidase (AMP) | AMP + H2O => Adenosine + Phosphate | periplasm | 3.1.3.5 | aphA or ushA | -
5'-nucleotidase (dGMP) | DGMP + H2O => Deoxyguanosine + Phosphate | periplasm | 3.1.3.89 | aphA or ushA | -
5'-nucleotidase (GMP) | GMP + H2O => Guanosine + Phosphate | periplasm | 3.1.3.5 | aphA or ushA | -
Nucleoside-triphosphatase (GTP) | GTP + H2O => GDP + H+ + Phosphate | cytosol | 3.6.5.6 | rsgA | -
Nucleoside-triphosphatase (GTP) (periplasm) | GTP + H2O => GDP + H+ + Phosphate | periplasm | 3.6.5.6 | ETEE_RS14920 | -
Nucleoside triphosphate pyrophosphorylase (gtp) | GTP + H2O => GMP + H+ + Diphosphate | cytosol | 3.6.1.8 | mutT or WP_081854085.1 | -
Nucleoside triphosphate pyrophosphorylase (atp) | ATP + H2O => AMP + H+ + Diphosphate | cytosol | 3.6.1.8 | WP_081854085.1 | -
Nucleoside triphosphate tripolyhydrolase | GTP + H2O => Guanosine + Inorganic triphosphate | cytosol | - | dgt | -
Ribonucleoside-diphosphate reductase (ADP) | ADP + Reduced thioredoxin => DADP + H2O + Oxidized thioredoxin | cytosol | 1.17.4.1 | trxA or trxC or (nrdA and nrdB) or (trxA and nrdA and nrdB) or (nrdA and nrdB and trxC) or (nrdA and nrdB and ETEE_RS03565) | -
Deoxyadenylate kinase | ATP + DAMP <=> ADP + DADP | cytosol | 2.7.4.3 | ETEE_RS10085 or adk | -
Nucleoside-diphosphate kinase (ATP:dADP) | ATP + DADP <=> ADP + DATP | cytosol | 2.7.4.6 | adk or ndk | -
DATP amine hydrolysis (spontaneous) | DATP + H+ + H2O => DITP + Ammonium | cytosol | - | none (spontaneous) | -
Nucleoside triphosphate pyrophosphorylase (ditp) | DITP + H2O => DIMP + H+ + Diphosphate | cytosol | 3.6.1.66 | ETEE_RS09160 | -
5'-nucleotidase (dIMP) | DIMP + H2O => Deoxyinosine + Phosphate | cytosol | - | yfbR or surE | -
Nucleoside triphosphate pyrophosphorylase (datp) | DATP + H2O => DAMP + H+ + Diphosphate | cytosol | 3.6.1.19 | nudB or WP_081854085.1 | -
5'-nucleotidase (dAMP) | DAMP + H2O => Deoxyadenosine + Phosphate | cytosol | 3.1.3.89 | yfbR or ushA or surE | -
Deoxyadenosine deaminase | Deoxyadenosine + H+ + H2O => Deoxyinosine + Ammonium | cytosol | 3.5.4.4 | add or ETEE_RS05320 | -
Ribonucleoside-diphosphate reductase (GDP) | GDP + Reduced thioredoxin => DGDP + H2O + Oxidized thioredoxin | cytosol | 1.17.4.1 | trxA or trxC or (nrdA and nrdB) or (trxA and nrdA and nrdB) or (nrdA and nrdB and trxC) or (nrdA and nrdB and ETEE_RS03565) | -
Deoxyguanylate kinase (dGMP:ATP) | ATP + DGMP <=> ADP + DGDP | cytosol | 2.7.4.8 | gmk | -
Nucleoside-diphosphate kinase (ATP:dGDP) | ATP + DGDP <=> ADP + DGTP | cytosol | 2.7.4.6 | adk or ndk | -
Nucleoside triphosphate pyrophosphorylase (dgtp) | DGTP + H2O => DGMP + H+ + Diphosphate | cytosol | 3.6.1.19 | mutT or WP_081854085.1 | -
5'-nucleotidase (dGMP) | DGMP + H2O => Deoxyguanosine + Phosphate | cytosol | 3.1.3.89 | yfbR or ushA or surE | -
Nucleoside triphosphate tripolyhydrolase | DGTP + H2O => Deoxyguanosine + Inorganic triphosphate | cytosol | 3.1.5.1 | dgt | -
Ribonucleoside-diphosphate reductase (UDP) | Reduced thioredoxin + UDP => DUDP + H2O + Oxidized thioredoxin | cytosol | 1.17.4.1 | trxA or trxC or (nrdA and nrdB) or (trxA and nrdA and nrdB) or (nrdA and nrdB and trxC) or (nrdA and nrdB and ETEE_RS03565) | -
Ribonucleoside triphosphate reductase  ATP | ATP + Reduced thioredoxin => DATP + H2O + Oxidized thioredoxin | cytosol | 1.17.4.2 | ETEE_RS00765 or nrdD | -
Ribonucleoside-triphosphate reductase (ATP) (flavodoxin) | ATP + Flavodoxin (reduced) - obsolete => DATP + H2O + Flavodoxin (oxidized) - obsolete | cytosol | - | (nrdD and fldA) or (nrdD and fldB) or (nrdD and nrdG and fpr and fldA) or (nrdD and nrdG and fpr and fldB) | -
Ribonucleoside-triphosphate reductase (ATP) (flavodoxin) | ATP + 2 Flavodoxin reduced + 2 H+ => DATP + 2 Flavodoxin semi oxidized + H2O | cytosol | - | (nrdD and fldA) or (nrdD and fldB) or (nrdD and nrdG and fpr and fldA) or (nrdD and nrdG and fpr and fldB) | -
Ribonucleoside triphosphate reductase  GTP | GTP + Reduced thioredoxin => DGTP + H2O + Oxidized thioredoxin | cytosol | 1.17.4.2 | ETEE_RS00765 or nrdD | -
Ribonucleoside-triphosphate reductase (GTP) (flavodoxin) | GTP + Flavodoxin (reduced) - obsolete => DGTP + H2O + Flavodoxin (oxidized) - obsolete | cytosol | - | (nrdD and fldA) or (nrdD and fldB) or (nrdD and nrdG and fpr and fldA) or (nrdD and nrdG and fpr and fldB) | -
Ribonucleoside-triphosphate reductase (GTP) (flavodoxin) | 2 Flavodoxin reduced + GTP + 2 H+ => DGTP + 2 Flavodoxin semi oxidized + H2O | cytosol | - | (nrdD and fldA) or (nrdD and fldB) or (nrdD and nrdG and fpr and fldA) or (nrdD and nrdG and fpr and fldB) | -